# Phosphatidylcholine Biosynthesis PC(14:0/18:4(6Z,9Z,12Z,15Z)) (SMP0069990, PW071006)

Organism: Mus musculus
Category: Metabolite Pathway / Metabolic

## Summary
Phosphatidylcholines (PC) are a class of phospholipids that incorporate a phosphocholine headgroup into a diacylglycerol backbone. They are the most abundant phospholipid in eukaryotic cell membranes and has both structural and signalling roles. In eukaryotes, there exist two phosphatidylcholine biosynthesis pathways: the Kennedy pathway and the methylation pathway. The Kennedy pathway begins with the direct phosphorylation of free choline into phosphocholine followed by conversion into CDP-choline and subsequently phosphatidylcholine. It is the major synthesis route in animals. The methylation pathway involves the 3 successive methylations of phosphatidylethanolamine to form phosphatidylcholine. The first reaction of the Kennedy pathway involves the cytosol-localized enzyme choline/ethanolamine kinase catalyzing the conversion of choline into phosphocholine. Second, choline-phosphate cytidylyltransferase, localized to the endoplasmic reticulum membrane, catalyzes the conversion of phosphocholine to CDP-choline. Last, choline/ethanolaminephosphotransferase catalyzes phosphatidylcholine biosynthesis from CDP-choline. It requires either magnesium or manganese ions as cofactors. A parallel Kennedy pathway forms phosphatidylethanolamine from ethanolamine - the only difference being a different enzyme, ethanolamine-phosphate cytidylyltransferase, catalyzing the second step. Phosphatidylethanolamine is also synthesized from phosphatidylserine in the mitochondrial membrane by phosphatidylserine decarboxylase. Phosphatidylethanolamine funnels into the methylation pathway in which phosphatidylethanolamine N-methyltransferase (PEMT) then catalyzes three sequential N-methylation steps to convert phosphatidylethanolamine to phosphatidylcholine. PEMT uses S-adenosyl-L-methionine as a methyl donor.

## Reactions
1. Ethanolamine + Adenosine triphosphate => Adenosine diphosphate + Hydrogen Ion + O-Phosphoethanolamine; catalysed by Choline kinase alpha (Chka); EC 2.7.1.82
2. Cytidine triphosphate + O-Phosphoethanolamine => CDP-Ethanolamine + Pyrophosphate; catalysed by Ethanolamine-phosphate cytidylyltransferase (Pcyt2); EC 2.7.7.14
3. CDP-Ethanolamine + DG(14:0/18:4(6Z,9Z,12Z,15Z)/0:0) => Cytidine monophosphate + PE(14:0/18:4(6Z,9Z,12Z,15Z)); catalysed by Choline/ethanolaminephosphotransferase 1 (Cept1)
4. Transport: PE(14:0/18:4(6Z,9Z,12Z,15Z)) [Endoplasmic Reticulum Membrane] => PE(14:0/18:4(6Z,9Z,12Z,15Z)) [Mitochondrial membrane]
5. Transport: PE(14:0/18:4(6Z,9Z,12Z,15Z)) [Mitochondrial Inner Membrane] => PE(14:0/18:4(6Z,9Z,12Z,15Z)) [Mitochondrial membrane]
6. PE(14:0/18:4(6Z,9Z,12Z,15Z)) + S-Adenosylmethionine => S-Adenosylhomocysteine + PE-NMe(14:0/18:4(6Z,9Z,12Z,15Z)); catalysed by Phosphatidylethanolamine N-methyltransferase (Pemt)
7. PE-NMe(14:0/18:4(6Z,9Z,12Z,15Z)) + S-Adenosylmethionine => S-Adenosylhomocysteine + PE-NMe2(14:0/18:4(6Z,9Z,12Z,15Z)); catalysed by Phosphatidylethanolamine N-methyltransferase (Pemt); EC 2.1.1.71
8. PE-NMe2(14:0/18:4(6Z,9Z,12Z,15Z)) + S-Adenosylmethionine => S-Adenosylhomocysteine + PC(14:0/18:4(6Z,9Z,12Z,15Z)); catalysed by Phosphatidylethanolamine N-methyltransferase (Pemt); EC 2.1.1.71
9. Transport: PC(14:0/18:4(6Z,9Z,12Z,15Z)) [Endoplasmic Reticulum Membrane] => PC(14:0/18:4(6Z,9Z,12Z,15Z)) [Mitochondrial membrane]
10. Choline + Adenosine triphosphate => Adenosine diphosphate + Phosphorylcholine; catalysed by Choline kinase alpha (Chka)
11. Cytidine triphosphate + Phosphorylcholine => CDP-Choline + Pyrophosphate; catalysed by Choline-phosphate cytidylyltransferase A (Pcyt1a); EC 2.7.7.15
12. CDP-Choline + DG(14:0/18:4(6Z,9Z,12Z,15Z)/0:0) => Cytidine monophosphate + PC(14:0/18:4(6Z,9Z,12Z,15Z)) + Hydrogen Ion; catalysed by Choline/ethanolaminephosphotransferase 1 (Cept1)
13. PS(14:0/18:4(6Z,9Z,12Z,15Z)) => PE(14:0/18:4(6Z,9Z,12Z,15Z)) + Carbon dioxide; catalysed by Phosphatidylserine decarboxylase proenzyme, mitochondrial (Pisd)

## Proteins
Choline-phosphate cytidylyltransferase A (Pcyt1a, P49586); Ethanolamine-phosphate cytidylyltransferase (Pcyt2, Q922E4); Choline kinase alpha (Chka, O54804); Choline/ethanolaminephosphotransferase 1 (Cept1, Q8BGS7); Phosphatidylethanolamine N-methyltransferase (Pemt, Q61907); Phosphatidylserine decarboxylase proenzyme, mitochondrial (Pisd, Q8BSF4)

## Metabolites
Adenosine diphosphate; Adenosine triphosphate; CDP-Choline; CDP-Ethanolamine; Carbon dioxide; Choline; Cytidine monophosphate; Cytidine triphosphate; DG(14:0/18:4(6Z,9Z,12Z,15Z)/0:0); Ethanolamine; Hydrogen Ion; O-Phosphoethanolamine; PC(14:0/18:4(6Z,9Z,12Z,15Z)); PE(14:0/18:4(6Z,9Z,12Z,15Z)); PE-NMe(14:0/18:4(6Z,9Z,12Z,15Z)); PE-NMe2(14:0/18:4(6Z,9Z,12Z,15Z)); PS(14:0/18:4(6Z,9Z,12Z,15Z)); Phosphorylcholine; Pyrophosphate; S-Adenosylhomocysteine; S-Adenosylmethionine

## References
PMID 15489334, PMID 21183079, PMID 19468303, PMID 15161093, PMID 12693553